Nucleotide sugar metabolism in Escherichia coli 541 15
Subsystem of AGORA2 Escherichia coli 541 15, a genome-scale metabolic model of Escherichia coli 541 15, version 2.01. It holds 6 reactions and 11 genes.

reaction | equation | compartment | EC | gene rule | PMID
AGPGT: GTP:alpha-D-glucose-1-phosphate guanylyltransferase | D-Glucose 1-phosphate + GTP + H+ → GDP-glucose + Diphosphate | cytosol | - | WP_000011595.1 or EC54115_RS03815 | -
DDOGE: CDP-3,6-dideoxy-D-glucose 2-epimerase | CDP-3,6-dideoxy-D-glucose ⇌ CDP-3,6-dideoxy-D-mannose | cytosol | - | WP_000866672.1 or EC54115_RS00415 | -
G1PAT: ADP:glucose-1-phosphate adenylyltransferase | ADP + D-Glucose 1-phosphate + H+ ⇌ ADP alpha-D-glucoside(2-) + phosphate | cytosol | - | WP_001090378.1 | -
G1PTT: Glucose-1-Phosphate Thymidylyltransferase | dTTP + D-Glucose 1-phosphate + H+ → dTDP-glucose(2-) + Diphosphate | cytosol | 2.7.7.24 | EC54115_RS00400 or EC54115_RS14560 | -
TDPGDH: DTDPglucose 4, 6-Dehydratase | dTDP-glucose(2-) → dTDP-4-dehydro-6-deoxy-alpha-D-glucose(2-) + H2O | cytosol | 4.2.1.46 | WP_001226590.1 or EC54115_RS00405 | -
R5PPT: ATP:D-ribose-5-phosphate 1-phosphotransferase | ATP + alpha-D-Ribose 5-phosphate ⇌ ADP + H+ + D-Ribose 1,5-bisphosphate | cytosol | - | WP_000068082.1 or EC54115_RS05270 | -

Genes: WP_000011595.1, EC54115_RS03815, WP_000866672.1, EC54115_RS00415, WP_001090378.1, EC54115_RS00400, EC54115_RS14560, WP_000068082.1, EC54115_RS05270, WP_001226590.1, EC54115_RS00405